De Novo Triacylglycerol Biosynthesis TG(22:0/20:0/22:1(13Z)) (PW171106)

Organism: Rattus norvegicus
Category: Metabolic
Propagated by homology from PW020449

Description:
A triglyceride (TG, triacylglycerol, TAG, or triacylglyceride) is an ester derived from glycerol and three fatty acids. Triglycerides are the main constituents of body fat in humans and other animals, as well as vegetable fat. They are also present in the blood to enable the bidirectional transference of adipose fat and blood glucose from the liver, and are a major component of human skin oils. (Wikipedia) De novo biosynthesis of triglycerides is also known as the phosphatidic acid pathway, and it is mainly associated with the liver and adipose tissue. All membrane-localized enzymes are coloured dark green in the image. First, dihydroxyacetone phosphate (or glycerone phosphate) from glycolysis is used by the cytosolic enzyme glycerol-3-phosphate dehydrogenase [NAD(+)] to synthesize sn-glycerol 3-phosphate. Second, the mitochondrial outer membrane enzyme glycerol-3-phosphate acyltransferase esterifies an acyl-group to the sn-1 position of sn-glycerol 3-phosphate to form 1-acyl-sn-glycerol 3-phosphate (lysophosphatidic acid or LPA). The next three steps are localized to the endoplasmic reticulum membrane. The enzyme 1-acyl-sn-glycerol-3-phosphate acyltransferase converts LPA into phosphatidic acid (1,2-diacyl-sn-glycerol 3-phosphate) by esterifying an acyl-group to the sn-2 position of the glycerol backbone. Next, magnesium-dependent phosphatidate phosphatase catalyzes the conversion of phosphatidic acid into diacylglycerol. Last, the enzyme diacylglycerol O-acyltransferase synthesizes triacylglycerol from diacylglycerol and a fatty acyl-CoA.

Reactions among these elements:
1. Dihydroxyacetone phosphate + NADH => Glycerol 3-phosphate + NAD; catalyst: Glycerol-3-phosphate dehydrogenase [NAD(+)], cytoplasmic
2. Docosanoyl-CoA + Glycerol 3-phosphate => Coenzyme A + LysoPA(22:0/0:0); catalyst: Glycerol-3-phosphate acyltransferase (Gpat2)
3. LysoPA(22:0/0:0) + Eicosanoyl-CoA => Coenzyme A + PA(22:0/20:0); catalyst: 1-Acyl-sn-glycerol-3-phosphate acyltransferase
4. PA(22:0/20:0) + Water => DG(22:0/20:0/0:0) + Phosphate; catalyst: Phosphatidate phosphatase
5. DG(22:0/20:0/0:0) + Erucoyl-CoA => TG(22:0/20:0/22:1(13Z)) + Coenzyme A; catalyst: Diacylglycerol O-acyltransferase

Proteins:
Glycerol-3-phosphate dehydrogenase [NAD(+)], cytoplasmic (Gpd1, Q5I0F4)

Metabolites:
Coenzyme A; DG(22:0/20:0/0:0); Dihydroxyacetone phosphate; Docosanoyl-CoA; Eicosanoyl-CoA; Erucoyl-CoA; Glycerol 3-phosphate; Hydrogen Ion; LysoPA(22:0/0:0); NAD; NADH; PA(22:0/20:0); Phosphate; TG(22:0/20:0/22:1(13Z)); Water